Drug metabolism - cytochrome P450 in Loigolactobacillus coryniformis subsp. coryniformis KCTC 3167 = DSM 20001
Subsystem of Lactobacillus coryniformis subsp. coryniformis KCTC 3167 = DSM 20001 (Tjmoutinho/Lactobacillus), a genome-scale metabolic model of Loigolactobacillus coryniformis subsp. coryniformis KCTC 3167 = DSM 20001. It holds 3 reactions and 5 genes.
The model file names no subsystems; reactions are grouped by the subsystem or pathway that their identifiers have in BiGG, VMH, KEGG or MetaCyc, so a group may be only a fragment of its pathway.

reaction | equation | compartment | EC | gene rule | PMID
4-hydroxy-5-phenyltetrahydro-1,3-oxazin-2-one:NAD+ oxidoreductase | NAD + 4-Hydroxy-5-phenyltetrahydro-1,3-oxazin-2-one <-> NADH + H+ + 5-Phenyl-1,3-oxazinane-2,4-dione | cytosol | 1.1.1.1 | 913848_._6_._peg_._1337 or 913848_._6_._peg_._1776 or 913848_._6_._peg_._2329 or 913848_._6_._peg_._343 or 913848_._6_._peg_._908 | -
alcophosphamide:NAD+ oxidoreductase | NADH + H+ + Aldophosphamide <-> NAD + Alcophosphamide | cytosol | 1.1.1.1 | 913848_._6_._peg_._1337 or 913848_._6_._peg_._1776 or 913848_._6_._peg_._2329 or 913848_._6_._peg_._343 or 913848_._6_._peg_._908 | -
2-phenyl-1,3-propanediol monocarbamate:NAD+ oxidoreductase | NAD + 2-Phenyl-1,3-propanediol monocarbamate <-> NADH + H+ + 3-Carbamoyl-2-phenylpropionaldehyde | cytosol | 1.1.1.1 | 913848_._6_._peg_._1337 or 913848_._6_._peg_._1776 or 913848_._6_._peg_._2329 or 913848_._6_._peg_._343 or 913848_._6_._peg_._908 | -

Genes: 913848_._6_._peg_._1337, 913848_._6_._peg_._1776, 913848_._6_._peg_._2329, 913848_._6_._peg_._343, 913848_._6_._peg_._908